output_orthofinder_from_HS (PaulineGHG/aucomana): adenosylcobalamin salvage from cobalamin
Organism: an organism or community that the file does not name
3 reactions and 2 genes.

1. cob(I)yrinic acid a,c-diamide adenosyltransferase (COBALADENOSYLTRANS-RXN)
   cob(I)alamin-[corrinoid adenosyltranferase] + ATP → adenosylcob(III)alamin-[corrinoid adenosyltranferase] + triphosphate  (cytosol)
   Genes: (c1735) or (c2984)

2. cob(I)yrinic acid a,c-diamide adenosyltransferase (RXN-19366)
   adenosylcob(III)alamin-[corrinoid adenosyltranferase] → adenosylcobalamin + a  (cytosol)
   Genes: (c1735) or (c2984)

3. cob(I)yrinic acid a,c-diamide adenosyltransferase (RXN-19340)
   cob(II)alamin + a → cob(II)alamin-[corrinoid adenosyltranferase]  (cytosol)
   Genes: (c1735) or (c2984)